coenzyme B/coenzyme M regeneration I (methanophenazine-dependent) in an organism or community that the file does not name
Subsystem of agita_genomic (mishakula-group/Dechloromonas_agitata_GSM), a genome-scale metabolic model of an organism or community that the file does not name. It holds 4 reactions and 3 genes.

reaction | equation | compartment | EC | gene rule | PMID
Coenzyme B:coenzyme M:methanophenazine oxidoreductase | H+-c0 + CoM-S-S-CoB + Dihydromethanophenazine → CoM-c0 + HTP-c0 + Methanophenazine | cytosol | 1.8.98.1 | NZ_KI912532_1_3388862_3389317 | -
Coenzyme B:coenzyme M:methanophenazine oxidoreductase (chemiosmosis) | 3 H+-c0 [cytosol] + CoM-S-S-CoB [cytosol] + Dihydromethanophenazine [cytosol] ⇌ CoM-c0 [cytosol] + HTP-c0 [cytosol] + Methanophenazine [cytosol] + 2 H+-e0 [extracellular] | several | 1.8.98.1 | NZ_KI912532_1_3388862_3389317 | -
hydrogen:2-(2,3-dihydropentaprenyloxy)phenazine oxidoreductase | Methanophenazine + H2-c0 → Dihydromethanophenazine | cytosol | 1.12.98.3 | NZ_KI912532_1_1147094_1148803 or NZ_KI912532_1_1157313_1158722 | -
hydrogen:2-(2,3-dihydropentaprenyloxy)phenazine oxidoreductase  (chemiosmosis) | Dihydromethanophenazine [cytosol] + 2 H+-e0 [extracellular] → 2 H+-c0 [cytosol] + Methanophenazine [cytosol] + H2-c0 [cytosol] | several | 1.12.98.3 | NZ_KI912532_1_1147094_1148803 or NZ_KI912532_1_1157313_1158722 | -